Fatty acid metabolism - Paenibacillus salivarius
KEGG pathway pady01212
Organism: Paenibacillus salivarius (Prokaryotes > Bacteria > Bacilli > Paenibacillus)
The steps and any description are KEGG's general ones. This genome's genes are matched to them by orthology.
Only part of this genome's gene assignments is listed here.
Class: Pathway map

[Reactions]
* Acetyl-[acyl-carrier protein] + Malonyl-[acyl-carrier protein] => Acetoacetyl-[acp]. Acetyl-[acyl-carrier protein] + Malonyl-[acyl-carrier protein] <=> Acetoacetyl-[acp] + CO2 + Acyl-carrier protein (R04355, EC 2.3.1.179). Catalysed by 3-oxoacyl-[acyl-carrier-protein] synthase II: fabF (ACSFXJ_15870).
* Butyryl-[acp] + Malonyl-[acyl-carrier protein] => 3-Oxohexanoyl-[acp]. Butyryl-[acp] + Malonyl-[acyl-carrier protein] <=> 3-Oxohexanoyl-[acp] + CO2 + Acyl-carrier protein (R04952, EC 2.3.1.179). Catalysed by 3-oxoacyl-[acyl-carrier-protein] synthase II: fabF.
* Hexanoyl-[acp] + Malonyl-[acyl-carrier protein] => 3-Oxooctanoyl-[acp]. Hexanoyl-[acp] + Malonyl-[acyl-carrier protein] <=> 3-Oxooctanoyl-[acp] + CO2 + Acyl-carrier protein (R04957, EC 2.3.1.179). Catalysed by 3-oxoacyl-[acyl-carrier-protein] synthase II: fabF.
* Octanoyl-[acp] + Malonyl-[acyl-carrier protein] => 3-Oxodecanoyl-[acp]. Octanoyl-[acp] + Malonyl-[acyl-carrier protein] <=> 3-Oxodecanoyl-[acp] + CO2 + Acyl-carrier protein (R04960, EC 2.3.1.179). Catalysed by 3-oxoacyl-[acyl-carrier-protein] synthase II: fabF.
* Decanoyl-[acp] + Malonyl-[acyl-carrier protein] => 3-Oxododecanoyl-[acp]. Decanoyl-[acp] + Malonyl-[acyl-carrier protein] <=> 3-Oxododecanoyl-[acp] + CO2 + Acyl-carrier protein (R04963, EC 2.3.1.179). Catalysed by 3-oxoacyl-[acyl-carrier-protein] synthase II: fabF.
* Dodecanoyl-[acyl-carrier protein] + Malonyl-[acyl-carrier protein] => 3-Oxotetradecanoyl-[acp]. Dodecanoyl-[acyl-carrier protein] + Malonyl-[acyl-carrier protein] <=> 3-Oxotetradecanoyl-[acp] + CO2 + Acyl-carrier protein (R04726, EC 2.3.1.179). Catalysed by 3-oxoacyl-[acyl-carrier-protein] synthase II: fabF.
* Tetradecanoyl-[acp] + Malonyl-[acyl-carrier protein] => 3-Oxohexadecanoyl-[acp]. Tetradecanoyl-[acp] + Malonyl-[acyl-carrier protein] <=> 3-Oxohexadecanoyl-[acp] + CO2 + Acyl-carrier protein (R04968, EC 2.3.1.179). Catalysed by 3-oxoacyl-[acyl-carrier-protein] synthase II: fabF.
* Acetyl-CoA => Malonyl-CoA. ATP + Acetyl-CoA + HCO3- <=> ADP + Orthophosphate + Malonyl-CoA (R00742, EC 6.4.1.2). Catalysed by acetyl-CoA carboxylase, biotin carboxylase subunit: accC (ACSFXJ_10645).
* Hexadecanoyl-[acp] => 3-Oxostearoyl-[acp]. Hexadecanoyl-[acp] + Malonyl-[acyl-carrier protein] <=> 3-Oxostearoyl-[acp] + Acyl-carrier protein + CO2 (R07762, EC 2.3.1.179). Catalysed by 3-oxoacyl-[acyl-carrier-protein] synthase II: fabF.
